# Bacterial chemotaxis - Pseudomonas chlororaphis PCL1606
KEGG pathway pcz02030
Organism: Pseudomonas chlororaphis PCL1606 (Prokaryotes > Bacteria > other Gammaproteobacteria > Pseudomonas)
Genes are placed on KEGG's reference pathway by orthology. The organism may not use every step.
Only part of this genome's gene assignments is listed here.
Class: Cellular Processes > Cell motility

[Interactions and regulation (reference wiring, genes placed by orthology)]
  PCL1606_44390 [cheA] activates PCL1606_27540 [cheB]/PCL1606_44380 [cheB] and PCL1606_17000 [cheV] by phosphorylation.
  PCL1606_27540 [cheB]/PCL1606_44380 [cheB] activates and inhibits PCL1606_10560 [mcp] group (PCL1606_10560 [mcp], PCL1606_15490 [mcp], PCL1606_27190 [mcp], PCL1606_43360 [mcp], PCL1606_56920 [mcp], PCL1606_59520 [mcp]) by demethylation.
  PCL1606_10560 [mcp] group activates PCL1606_44390 [cheA].
  PCL1606_17010 [cheR]/PCL1606_27530 [cheR] activates and inhibits PCL1606_10560 [mcp] group by methylation.
  PCL1606_44510 [fliN] acts indirectly on the complex of PCL1606_44370 [motA]/PCL1606_55350 [motA] + PCL1606_44360 [motB]/PCL1606_55340 [motB].
  D-Ribose activates PCL1606_39580 [rbsB].
  Dipeptide activates PCL1606_01500 [dppA] group (PCL1606_01500 [dppA], PCL1606_52150 [dppA], PCL1606_52160 [dppA], PCL1606_52180 [dppA]).

[Genes]
  PCL1606_17010: chemotaxis protein CheR [K00575; EC 2.1.1.80]
  PCL1606_27530: chemotaxis protein CheR [K00575; EC 2.1.1.80]
  PCL1606_44510: flagellar motor switch protein FliN [K02417]
  PCL1606_44370: flagellar motor protein [K02556]
  PCL1606_55350: flagellar motor protein MotA [K02556]
  PCL1606_44360: flagellar motor protein MotD [K02557]
  PCL1606_55340: flagellar motor protein MotB [K02557]
  PCL1606_10560: chemotaxis protein [K03406]
  PCL1606_15490: methyl-accepting chemotaxis protein [K03406]
  PCL1606_27190: methyl-accepting chemotaxis protein [K03406]
  PCL1606_43360: chemotaxis protein [K03406]
  PCL1606_56920: chemotaxis protein [K03406]
  PCL1606_59520: chemotaxis protein [K03406]
  PCL1606_44390: chemotaxis protein CheA [K03407; EC 2.7.13.3]
  PCL1606_27540: chemotaxis protein CheB [K03412; EC 3.1.1.61, 3.5.1.44]
  PCL1606_44380: chemotaxis protein CheY [K03412; EC 3.1.1.61, 3.5.1.44]
  PCL1606_44400: protein phosphatase [K03414]
  PCL1606_17000: chemotaxis protein CheW [K03415]
  PCL1606_39580: LacI family transcriptional regulator [K10439]
  PCL1606_01500: peptide ABC transporter substrate-binding protein [K12368]
  PCL1606_52150: ABC transporter [K12368]
  PCL1606_52160: ABC transporter [K12368]
  PCL1606_52180: peptide ABC transporter substrate-binding protein [K12368]
